One subsystem of KBase model GCF_000014125.1, a genome-scale metabolic model of Clostridium novyi NT: 3 reactions and 3 genes.
The model file names no subsystems; reactions are grouped by the subsystem or pathway that their identifiers have in BiGG, VMH, KEGG or MetaCyc, so a group may be only a fragment of its pathway.

- L-Aspartate + H+ => CO2 + beta-Alanine in the cytosol. L-aspartate 1-carboxy-lyase (beta-alanine-forming) (EC 4.1.1.11, 4.1.1.15), encoded by panD [NT01CX_RS01030].
- NADH + 2 H+ + beta-Alanine <=> H2O + NAD + 3-Aminopropanal in the cytosol. 3-aminopropanal:NAD+ oxidoreductase (EC 1.2.1.-, 1.2.1.19, 1.2.1.3), encoded by NT01CX_RS05665.
- ATP + beta-Alanine + Pantoate => PPi + AMP + 2 H+ + PAN in the cytosol. (R)-Pantoate:beta-alanine ligase (AMP-forming) (EC 6.3.2.1), encoded by panC [NT01CX_RS01025].

Subsystem: beta-Alanine metabolism